One subsystem of FNED7-bin-7_model_KBase_model (celawson87/reverseEcology), a genome-scale metabolic model of an organism or community that the file does not name: 13 reactions and 9 genes.
The model file names no subsystems; reactions are grouped by the subsystem or pathway that their identifiers have in BiGG, VMH, KEGG or MetaCyc, so a group may be only a fragment of its pathway.

1. H2Ot5
   H2O [cytosol_0] => H2O [extracellular_0]
   Genes: unknown gene

2. Ammonia transport via diffusion
   NH3 [extracellular_0] <=> NH3 [cytosol_0]
   Genes: FNED7-bin-7.genome.CDS.739

3. nickel transport via ABC system, EC 3.6.3.24, 7.2.2.i
   H2O [cytosol_0] + ATP [cytosol_0] + Ni2+ [extracellular_0] => ADP [cytosol_0] + Phosphate [cytosol_0] + H+ [cytosol_0] + Ni2+ [cytosol_0]
   Genes: FNED7-bin-7.genome.CDS.804

4. phosphate transporting ATPase, EC 3.6.3.27, 3.A.1.7.-, 7.3.2.1
   H2O [cytosol_0] + ATP [cytosol_0] + Phosphate [extracellular_0] <=> ADP [cytosol_0] + 2 Phosphate [cytosol_0] + H+ [cytosol_0]
   Genes: (FNED7-bin-7.genome.CDS.647) and (FNED7-bin-7.genome.CDS.648) and (FNED7-bin-7.genome.CDS.645) and (FNED7-bin-7.genome.CDS.646)

5. Mg2 importing ATPase, EC 3.6.3.2, 7.2.2.m
   H2O [cytosol_0] + ATP [cytosol_0] + Mg [extracellular_0] => ADP [cytosol_0] + Phosphate [cytosol_0] + H+ [cytosol_0] + Mg [cytosol_0]
   Genes: unknown gene

6. monosaccharide transporting ATPase, EC 3.6.3.17
   H2O [cytosol_0] + ATP [cytosol_0] + Thyminose [extracellular_0] => ADP [cytosol_0] + Phosphate [cytosol_0] + H+ [cytosol_0] + Thyminose [cytosol_0]
   Genes: FNED7-bin-7.genome.CDS.752

7. ATP phosphohydrolase ferric ion transporting, EC 3.6.3.30, 7.2.2.e
   H2O [cytosol_0] + ATP [cytosol_0] + fe3 [extracellular_0] => ADP [cytosol_0] + Phosphate [cytosol_0] + H+ [cytosol_0] + fe3 [cytosol_0]
   Genes: unknown gene

8. Proton sodium antiport
   H+ [cytosol_0] + Na+ [extracellular_0] <=> H+ [extracellular_0] + Na+ [cytosol_0]
   Genes: FNED7-bin-7.genome.CDS.540

9. manganese transport in via proton symport, EC 2.A.55.-.-
   Mn2+ [extracellular_0] + H+ [extracellular_0] => Mn2+ [cytosol_0] + H+ [cytosol_0]
   Genes: FNED7-bin-7.genome.CDS.581

10. O2 transport via diffusion
   O2 [extracellular_0] <=> O2 [cytosol_0]
   Genes: unknown gene

11. CO2 transporter via diffusion
   CO2 [extracellular_0] <=> CO2 [cytosol_0]
   Genes: unknown gene

12. monosaccharide transporting ATPase, EC 3.6.3.17
   H2O [cytosol_0] + ATP [cytosol_0] + D-Ribose [extracellular_0] => ADP [cytosol_0] + Phosphate [cytosol_0] + H+ [cytosol_0] + D-Ribose [cytosol_0]
   Genes: FNED7-bin-7.genome.CDS.752

13. D-ribose transport out via ABC system, EC 3.A.1.2.-
   H2O [cytosol_0] + ATP [cytosol_0] + D-Ribose [cytosol_0] => ADP [cytosol_0] + Phosphate [cytosol_0] + H+ [cytosol_0] + D-Ribose [extracellular_0]
   Genes: FNED7-bin-7.genome.CDS.752

Subsystem: Transport